De Novo Triacylglycerol Biosynthesis TG(i-19:0/22:0/a-17:0) (SMP0039660, PW040564)

Organism: Homo sapiens
Category: Metabolite Pathway / Metabolic

Reactions:
1. NADH + Dihydroxyacetone phosphate + Hydrogen Ion => NAD + Glycerol 3-phosphate; catalyst: Glycerol-3-phosphate dehydrogenase [NAD(+)], cytoplasmic (GPD1)
2. Isononadecanoyl-CoA + Glycerol 3-phosphate => Coenzyme A + LPA(i-19:0/0:0); catalyst: Glycerol-3-phosphate acyltransferase 1, mitochondrial (GPAM)
3. LPA(i-19:0/0:0) + Docosanoyl-CoA => Coenzyme A + PA(i-19:0/22:0); catalyst: 1-acyl-sn-glycerol-3-phosphate acyltransferase alpha (AGPAT1)
4. Water + PA(i-19:0/22:0) => DG(i-19:0/22:0/0:0) + Phosphate; catalyst: Phosphatidate phosphatase LPIN1 (LPIN1)
5. Anteisoheptadecanoyl-CoA + DG(i-19:0/22:0/0:0) => Coenzyme A + TG(i-19:0/22:0/a-17:0); catalyst: Diacylglycerol O-acyltransferase 1 (DGAT1)

Linked pathways:
Glycolysis via Dihydroxyacetone phosphate

Proteins:
Glycerol-3-phosphate acyltransferase 1, mitochondrial (GPAM, Q9HCL2); Glycerol-3-phosphate dehydrogenase [NAD(+)], cytoplasmic (GPD1, P21695); 1-acyl-sn-glycerol-3-phosphate acyltransferase alpha (AGPAT1, Q99943); Diacylglycerol O-acyltransferase 1 (DGAT1, O75907); Phosphatidate phosphatase LPIN1 (LPIN1, Q14693)

Metabolites:
Anteisoheptadecanoyl-CoA; Coenzyme A; DG(i-19:0/22:0/0:0); Dihydroxyacetone phosphate; Docosanoyl-CoA; Glycerol 3-phosphate; Hydrogen Ion; Isononadecanoyl-CoA; LPA(i-19:0/0:0); NAD; NADH; PA(i-19:0/22:0); Phosphate; TG(i-19:0/22:0/a-17:0); Water

Description:
A triglyceride (TG, triacylglycerol, TAG, or triacylglyceride) is an ester derived from glycerol and three fatty acids. Triglycerides are the main constituents of body fat in humans and other animals, as well as vegetable fat. They are also present in the blood to enable the bidirectional transference of adipose fat and blood glucose from the liver, and are a major component of human skin oils. (Wikipedia) De novo biosynthesis of triglycerides is also known as the phosphatidic acid pathway, and it is mainly associated with the liver and adipose tissue. All membrane-localized enzymes are coloured dark green in the image. First, dihydroxyacetone phosphate (or glycerone phosphate) from glycolysis is used by the cytosolic enzyme glycerol-3-phosphate dehydrogenase [NAD(+)] to synthesize sn-glycerol 3-phosphate. Second, the mitochondrial outer membrane enzyme glycerol-3-phosphate acyltransferase esterifies an acyl-group to the sn-1 position of sn-glycerol 3-phosphate to form 1-acyl-sn-glycerol 3-phosphate (lysophosphatidic acid or LPA). The next three steps are localized to the endoplasmic reticulum membrane. The enzyme 1-acyl-sn-glycerol-3-phosphate acyltransferase converts LPA into phosphatidic acid (1,2-diacyl-sn-glycerol 3-phosphate) by esterifying an acyl-group to the sn-2 position of the glycerol backbone. Next, magnesium-dependent phosphatidate phosphatase catalyzes the conversion of phosphatidic acid into diacylglycerol. Last, the enzyme diacylglycerol O-acyltransferase synthesizes triacylglycerol from diacylglycerol and a fatty acyl-CoA.

References:
PMID 18238778, PMID 21873652, PMID 16214399, PMID 8944226, PMID 24549054, PMID 7772607, PMID 14702039, PMID 17974005